One subsystem of AGORA 1.03 Lactobacillus casei ATCC 334, a genome-scale metabolic model of Lactobacillus casei ATCC 334: 8 reactions and 6 genes.

1. acyl-carrier protein synthase, EC 2.7.8.7
   apoprotein + CoA => acyl carrier protein + H+ + adenosine 3,5-bismonophosphate(4-)  (cytosol)
   Genes: 321967.8.peg.2485

2. 2 dehydropantoate 2 reductase
   2-Dehydropantoate + H+ + NADPH <=> NADP+ + (R)-Pantoate  (cytosol)
   Genes: 321967.8.peg.1401

3. Pantothenate Kinase, EC 2.7.1.33
   ATP + (R)-Pantothenate => D-4-Phosphopantothenate + ADP + H+  (cytosol)
   Genes: 321967.8.peg.1927

4. Phosphopantothenate-Cysteine Ligase, EC 6.3.2, 6.3.2.5
   D-4-Phosphopantothenate + ATP + L-cysteine => N-((R)-4-Phosphopantothenoyl)-L-cysteine + AMP + H+ + Diphosphate  (cytosol)
   Genes: 321967.8.peg.1594

5. Phosphopantothenoylcysteine Decarboxylase, EC 4.1.1.36
   N-((R)-4-Phosphopantothenoyl)-L-cysteine + H+ => CO2 + Pantetheine 4-phosphate  (cytosol)
   Genes: 321967.8.peg.1594

6. Phosphopantetheine Adenylyltransferase (Ec 2.7.7.3)
   ATP + H+ + Pantetheine 4-phosphate => Dephospho-CoA + Diphosphate  (cytosol)
   Genes: 321967.8.peg.1276

7. Dephospho Coenzyme A Kinase, EC 2.7.1.24
   ATP + Dephospho-CoA => ADP + CoA + H+  (cytosol)
   Genes: 321967.8.peg.1675

8. (R)-4-Phosphopantothenate:L-Cysteine Ligase Ec:6.3.2.5
   D-4-Phosphopantothenate + CTP + L-cysteine => N-((R)-4-Phosphopantothenoyl)-L-cysteine + CMP + H+ + Diphosphate  (cytosol)
   Genes: 321967.8.peg.1594

Subsystem: CoA synthesis